One subsystem of Path2Models BMID000000141073, a genome-scale metabolic model of Mycobacterium gilvum (strain PYR-GCK): 1 reaction and 1 gene.
The model assigns no subsystems; reactions are grouped by the KEGG pathway of their KEGG reaction, so a group may be only a fragment of its pathway. Arrows are two-way because the pipeline did not curate directions.

1. 3-beta-hydroxysteroid dehydrogenase, EC 1.1.1.-, 1.1.1.145
   H(+) + NADH(2-) + campest-4-en-3-one <-> campest-4-en-3beta-ol + NAD(+)  (intracellular)
   Genes: MetaCyc_GHK8_2096_MONOMER
   KEGG R07428

Subsystem: Brassinosteroid biosynthesis